Apolipoprotein A-IV precursor (gene APOA4, UniProt P06727, HMDBP02093, locus 11q23); also called Apo-AIV, ApoA-IV (part 16 of 36)

Organism: Homo sapiens

Associated metabolites:
TG(16:1(9Z)/16:1(9Z)/22:5(7Z,10Z,13Z,16Z,19Z)) (PMID 22207575); TG(16:1(9Z)/16:1(9Z)/22:6(4Z,7Z,10Z,13Z,16Z,19Z)) (PMID 22207575); TG(16:1(9Z)/16:1(9Z)/O-18:0) (PMID 22207575); TG(16:1(9Z)/18:1(11Z)/16:1(9Z)) (PMID 22207575); TG(16:1(9Z)/18:1(11Z)/18:1(11Z)) (PMID 22207575); TG(16:1(9Z)/18:1(11Z)/18:1(9Z)) (PMID 22207575); TG(16:1(9Z)/18:1(11Z)/20:1(11Z)) (PMID 22207575); TG(16:1(9Z)/18:1(11Z)/20:3(5Z,8Z,11Z)) (PMID 22207575); TG(16:1(9Z)/18:1(11Z)/22:1(13Z)) (PMID 22207575); TG(16:1(9Z)/18:1(11Z)/24:1(15Z)) (PMID 22207575); TG(16:1(9Z)/18:1(11Z)/18:2(9Z,12Z)) (PMID 22207575); TG(16:1(9Z)/18:1(11Z)/18:3(6Z,9Z,12Z)) (PMID 22207575); TG(16:1(9Z)/18:1(11Z)/20:2n6) (PMID 22207575); TG(16:1(9Z)/18:1(11Z)/20:3n6) (PMID 22207575); TG(16:1(9Z)/18:1(11Z)/20:4(5Z,8Z,11Z,14Z)) (PMID 22207575); TG(16:1(9Z)/18:1(11Z)/22:2(13Z,16Z)) (PMID 22207575); TG(16:1(9Z)/18:1(11Z)/22:4(7Z,10Z,13Z,16Z)) (PMID 22207575); TG(16:1(9Z)/18:1(11Z)/22:5(4Z,7Z,10Z,13Z,16Z)) (PMID 22207575); TG(16:1(9Z)/18:1(11Z)/18:3(9Z,12Z,15Z)) (PMID 22207575); TG(16:1(9Z)/18:1(11Z)/18:4(6Z,9Z,12Z,15Z)) (PMID 22207575); TG(16:1(9Z)/18:1(11Z)/20:4(8Z,11Z,14Z,17Z)) (PMID 22207575); TG(16:1(9Z)/18:1(11Z)/20:5(5Z,8Z,11Z,14Z,17Z)) (PMID 22207575); TG(16:1(9Z)/18:1(11Z)/22:5(7Z,10Z,13Z,16Z,19Z)) (PMID 22207575); TG(16:1(9Z)/18:1(11Z)/22:6(4Z,7Z,10Z,13Z,16Z,19Z)) (PMID 22207575); TG(16:1(9Z)/18:1(11Z)/O-18:0) (PMID 22207575); TG(16:1(9Z)/18:1(9Z)/16:1(9Z)) (PMID 22207575); TG(16:1(9Z)/18:1(9Z)/18:1(11Z)) (PMID 22207575); TG(16:1(9Z)/18:1(9Z)/20:3(5Z,8Z,11Z)) (PMID 22207575); TG(16:1(9Z)/18:1(9Z)/22:1(13Z)) (PMID 22207575); TG(16:1(9Z)/18:1(9Z)/24:1(15Z)) (PMID 22207575); TG(16:1(9Z)/18:1(9Z)/18:3(6Z,9Z,12Z)) (PMID 22207575); TG(16:1(9Z)/18:1(9Z)/20:2n6) (PMID 22207575); TG(16:1(9Z)/18:1(9Z)/20:3n6) (PMID 22207575); TG(16:1(9Z)/18:1(9Z)/22:2(13Z,16Z)) (PMID 22207575); TG(16:1(9Z)/18:1(9Z)/22:4(7Z,10Z,13Z,16Z)) (PMID 22207575); TG(16:1(9Z)/18:1(9Z)/22:5(4Z,7Z,10Z,13Z,16Z)) (PMID 22207575); TG(16:1(9Z)/18:1(9Z)/18:3(9Z,12Z,15Z)) (PMID 22207575); TG(16:1(9Z)/18:1(9Z)/18:4(6Z,9Z,12Z,15Z)) (PMID 22207575); TG(16:1(9Z)/18:1(9Z)/20:4(8Z,11Z,14Z,17Z)) (PMID 22207575); TG(16:1(9Z)/18:1(9Z)/20:5(5Z,8Z,11Z,14Z,17Z)) (PMID 22207575); TG(16:1(9Z)/18:1(9Z)/22:5(7Z,10Z,13Z,16Z,19Z)) (PMID 22207575); TG(16:1(9Z)/18:1(9Z)/22:6(4Z,7Z,10Z,13Z,16Z,19Z)) (PMID 22207575); TG(16:1(9Z)/18:1(9Z)/O-18:0) (PMID 22207575); TG(16:1(9Z)/20:1(11Z)/16:1(9Z)) (PMID 22207575); TG(16:1(9Z)/20:1(11Z)/18:1(11Z)) (PMID 22207575); TG(16:1(9Z)/20:1(11Z)/18:1(9Z)) (PMID 22207575); TG(16:1(9Z)/20:1(11Z)/20:3(5Z,8Z,11Z)) (PMID 22207575); TG(16:1(9Z)/20:1(11Z)/22:1(13Z)) (PMID 22207575); TG(16:1(9Z)/20:1(11Z)/24:1(15Z)) (PMID 22207575); TG(16:1(9Z)/20:1(11Z)/18:2(9Z,12Z)) (PMID 22207575); TG(16:1(9Z)/20:1(11Z)/18:3(6Z,9Z,12Z)) (PMID 22207575); TG(16:1(9Z)/20:1(11Z)/20:2n6) (PMID 22207575); TG(16:1(9Z)/20:1(11Z)/20:3n6) (PMID 22207575); TG(16:1(9Z)/20:1(11Z)/22:2(13Z,16Z)) (PMID 22207575); TG(16:1(9Z)/20:1(11Z)/22:4(7Z,10Z,13Z,16Z)) (PMID 22207575); TG(16:1(9Z)/20:1(11Z)/22:5(4Z,7Z,10Z,13Z,16Z)) (PMID 22207575); TG(16:1(9Z)/20:1(11Z)/18:3(9Z,12Z,15Z)) (PMID 22207575); TG(16:1(9Z)/20:1(11Z)/18:4(6Z,9Z,12Z,15Z)) (PMID 22207575); TG(16:1(9Z)/20:1(11Z)/20:4(8Z,11Z,14Z,17Z)) (PMID 22207575); TG(16:1(9Z)/20:1(11Z)/20:5(5Z,8Z,11Z,14Z,17Z)) (PMID 22207575); TG(16:1(9Z)/20:1(11Z)/22:5(7Z,10Z,13Z,16Z,19Z)) (PMID 22207575); TG(16:1(9Z)/20:1(11Z)/22:6(4Z,7Z,10Z,13Z,16Z,19Z)) (PMID 22207575); TG(16:1(9Z)/20:1(11Z)/O-18:0) (PMID 22207575); TG(16:1(9Z)/20:3(5Z,8Z,11Z)/16:1(9Z)) (PMID 22207575); TG(16:1(9Z)/20:3(5Z,8Z,11Z)/18:1(11Z)) (PMID 22207575); TG(16:1(9Z)/20:3(5Z,8Z,11Z)/18:1(9Z)) (PMID 22207575); TG(16:1(9Z)/20:3(5Z,8Z,11Z)/20:1(11Z)) (PMID 22207575); TG(16:1(9Z)/20:3(5Z,8Z,11Z)/20:3(5Z,8Z,11Z)) (PMID 22207575); TG(16:1(9Z)/20:3(5Z,8Z,11Z)/22:1(13Z)) (PMID 22207575); TG(16:1(9Z)/20:3(5Z,8Z,11Z)/24:1(15Z)) (PMID 22207575); TG(16:1(9Z)/20:3(5Z,8Z,11Z)/18:2(9Z,12Z)) (PMID 22207575); TG(16:1(9Z)/20:3(5Z,8Z,11Z)/18:3(6Z,9Z,12Z)) (PMID 22207575); TG(16:1(9Z)/20:3(5Z,8Z,11Z)/20:2n6) (PMID 22207575); TG(16:1(9Z)/20:3(5Z,8Z,11Z)/20:3n6) (PMID 22207575); TG(16:1(9Z)/20:3(5Z,8Z,11Z)/20:4(5Z,8Z,11Z,14Z)) (PMID 22207575); TG(16:1(9Z)/20:3(5Z,8Z,11Z)/22:2(13Z,16Z)) (PMID 22207575); TG(16:1(9Z)/20:3(5Z,8Z,11Z)/22:4(7Z,10Z,13Z,16Z)) (PMID 22207575); TG(16:1(9Z)/20:3(5Z,8Z,11Z)/22:5(4Z,7Z,10Z,13Z,16Z)) (PMID 22207575); TG(16:1(9Z)/20:3(5Z,8Z,11Z)/18:3(9Z,12Z,15Z)) (PMID 22207575); TG(16:1(9Z)/20:3(5Z,8Z,11Z)/18:4(6Z,9Z,12Z,15Z)) (PMID 22207575); TG(16:1(9Z)/20:3(5Z,8Z,11Z)/20:4(8Z,11Z,14Z,17Z)) (PMID 22207575); TG(16:1(9Z)/20:3(5Z,8Z,11Z)/20:5(5Z,8Z,11Z,14Z,17Z)) (PMID 22207575); TG(16:1(9Z)/20:3(5Z,8Z,11Z)/22:5(7Z,10Z,13Z,16Z,19Z)) (PMID 22207575); TG(16:1(9Z)/20:3(5Z,8Z,11Z)/22:6(4Z,7Z,10Z,13Z,16Z,19Z)) (PMID 22207575); TG(16:1(9Z)/20:3(5Z,8Z,11Z)/O-18:0) (PMID 22207575); TG(16:1(9Z)/22:1(13Z)/16:1(9Z)) (PMID 22207575); TG(16:1(9Z)/22:1(13Z)/18:1(11Z)) (PMID 22207575); TG(16:1(9Z)/22:1(13Z)/18:1(9Z)) (PMID 22207575); TG(16:1(9Z)/22:1(13Z)/20:1(11Z)) (PMID 22207575); TG(16:1(9Z)/22:1(13Z)/20:3(5Z,8Z,11Z)) (PMID 22207575); TG(16:1(9Z)/22:1(13Z)/22:1(13Z)) (PMID 22207575); TG(16:1(9Z)/22:1(13Z)/24:1(15Z)) (PMID 22207575); TG(16:1(9Z)/22:1(13Z)/18:2(9Z,12Z)) (PMID 22207575); TG(16:1(9Z)/22:1(13Z)/18:3(6Z,9Z,12Z)) (PMID 22207575); TG(16:1(9Z)/22:1(13Z)/20:2n6) (PMID 22207575); TG(16:1(9Z)/22:1(13Z)/20:3n6) (PMID 22207575); TG(16:1(9Z)/22:1(13Z)/20:4(5Z,8Z,11Z,14Z)) (PMID 22207575); TG(16:1(9Z)/22:1(13Z)/22:2(13Z,16Z)) (PMID 22207575); TG(16:1(9Z)/22:1(13Z)/22:4(7Z,10Z,13Z,16Z)) (PMID 22207575); TG(16:1(9Z)/22:1(13Z)/22:5(4Z,7Z,10Z,13Z,16Z)) (PMID 22207575); TG(16:1(9Z)/22:1(13Z)/18:3(9Z,12Z,15Z)) (PMID 22207575); TG(16:1(9Z)/22:1(13Z)/18:4(6Z,9Z,12Z,15Z)) (PMID 22207575); TG(16:1(9Z)/22:1(13Z)/20:4(8Z,11Z,14Z,17Z)) (PMID 22207575); TG(16:1(9Z)/22:1(13Z)/20:5(5Z,8Z,11Z,14Z,17Z)) (PMID 22207575); TG(16:1(9Z)/22:1(13Z)/22:5(7Z,10Z,13Z,16Z,19Z)) (PMID 22207575); TG(16:1(9Z)/22:1(13Z)/22:6(4Z,7Z,10Z,13Z,16Z,19Z)) (PMID 22207575); TG(16:1(9Z)/22:1(13Z)/O-18:0) (PMID 22207575); TG(16:1(9Z)/24:1(15Z)/16:1(9Z)) (PMID 22207575); TG(16:1(9Z)/24:1(15Z)/18:1(11Z)) (PMID 22207575); TG(16:1(9Z)/24:1(15Z)/18:1(9Z)) (PMID 22207575); TG(16:1(9Z)/24:1(15Z)/20:1(11Z)) (PMID 22207575); TG(16:1(9Z)/24:1(15Z)/20:3(5Z,8Z,11Z)) (PMID 22207575); TG(16:1(9Z)/24:1(15Z)/22:1(13Z)) (PMID 22207575); TG(16:1(9Z)/24:1(15Z)/24:1(15Z)) (PMID 22207575); TG(16:1(9Z)/24:1(15Z)/18:2(9Z,12Z)) (PMID 22207575); TG(16:1(9Z)/24:1(15Z)/18:3(6Z,9Z,12Z)) (PMID 22207575); TG(16:1(9Z)/24:1(15Z)/20:2n6) (PMID 22207575); TG(16:1(9Z)/24:1(15Z)/20:3n6) (PMID 22207575); TG(16:1(9Z)/24:1(15Z)/20:4(5Z,8Z,11Z,14Z)) (PMID 22207575); TG(16:1(9Z)/24:1(15Z)/22:2(13Z,16Z)) (PMID 22207575); TG(16:1(9Z)/24:1(15Z)/22:4(7Z,10Z,13Z,16Z)) (PMID 22207575); TG(16:1(9Z)/24:1(15Z)/22:5(4Z,7Z,10Z,13Z,16Z)) (PMID 22207575); TG(16:1(9Z)/24:1(15Z)/18:3(9Z,12Z,15Z)) (PMID 22207575); TG(16:1(9Z)/24:1(15Z)/18:4(6Z,9Z,12Z,15Z)) (PMID 22207575); TG(16:1(9Z)/24:1(15Z)/20:4(8Z,11Z,14Z,17Z)) (PMID 22207575); TG(16:1(9Z)/24:1(15Z)/20:5(5Z,8Z,11Z,14Z,17Z)) (PMID 22207575); TG(16:1(9Z)/24:1(15Z)/22:5(7Z,10Z,13Z,16Z,19Z)) (PMID 22207575); TG(16:1(9Z)/24:1(15Z)/22:6(4Z,7Z,10Z,13Z,16Z,19Z)) (PMID 22207575); TG(16:1(9Z)/24:1(15Z)/O-18:0) (PMID 22207575); TG(16:1(9Z)/18:2(9Z,12Z)/16:1(9Z)) (PMID 22207575); TG(16:1(9Z)/18:2(9Z,12Z)/18:1(11Z)) (PMID 22207575); TG(16:1(9Z)/18:2(9Z,12Z)/18:1(9Z)) (PMID 22207575); TG(16:1(9Z)/18:2(9Z,12Z)/20:3(5Z,8Z,11Z)) (PMID 22207575); TG(16:1(9Z)/18:2(9Z,12Z)/22:1(13Z)) (PMID 22207575); TG(16:1(9Z)/18:2(9Z,12Z)/24:1(15Z)) (PMID 22207575); TG(16:1(9Z)/18:2(9Z,12Z)/18:3(6Z,9Z,12Z)) (PMID 22207575); TG(16:1(9Z)/18:2(9Z,12Z)/20:2n6) (PMID 22207575); TG(16:1(9Z)/18:2(9Z,12Z)/20:3n6) (PMID 22207575); TG(16:1(9Z)/18:2(9Z,12Z)/22:2(13Z,16Z)) (PMID 22207575); TG(16:1(9Z)/18:2(9Z,12Z)/22:4(7Z,10Z,13Z,16Z)) (PMID 22207575); TG(16:1(9Z)/18:2(9Z,12Z)/22:5(4Z,7Z,10Z,13Z,16Z)) (PMID 22207575); TG(16:1(9Z)/18:2(9Z,12Z)/18:3(9Z,12Z,15Z)) (PMID 22207575); TG(16:1(9Z)/18:2(9Z,12Z)/18:4(6Z,9Z,12Z,15Z)) (PMID 22207575); TG(16:1(9Z)/18:2(9Z,12Z)/20:4(8Z,11Z,14Z,17Z)) (PMID 22207575); TG(16:1(9Z)/18:2(9Z,12Z)/20:5(5Z,8Z,11Z,14Z,17Z)) (PMID 22207575); TG(16:1(9Z)/18:2(9Z,12Z)/22:5(7Z,10Z,13Z,16Z,19Z)) (PMID 22207575); TG(16:1(9Z)/18:2(9Z,12Z)/22:6(4Z,7Z,10Z,13Z,16Z,19Z)) (PMID 22207575); TG(16:1(9Z)/18:2(9Z,12Z)/O-18:0) (PMID 22207575); TG(16:1(9Z)/18:3(6Z,9Z,12Z)/16:1(9Z)) (PMID 22207575); TG(16:1(9Z)/18:3(6Z,9Z,12Z)/18:1(11Z)) (PMID 22207575); TG(16:1(9Z)/18:3(6Z,9Z,12Z)/18:1(9Z)) (PMID 22207575); TG(16:1(9Z)/18:3(6Z,9Z,12Z)/20:1(11Z)) (PMID 22207575); TG(16:1(9Z)/18:3(6Z,9Z,12Z)/20:3(5Z,8Z,11Z)) (PMID 22207575); TG(16:1(9Z)/18:3(6Z,9Z,12Z)/22:1(13Z)) (PMID 22207575); TG(16:1(9Z)/18:3(6Z,9Z,12Z)/24:1(15Z)) (PMID 22207575); TG(16:1(9Z)/18:3(6Z,9Z,12Z)/18:2(9Z,12Z)) (PMID 22207575); TG(16:1(9Z)/18:3(6Z,9Z,12Z)/18:3(6Z,9Z,12Z)) (PMID 22207575); TG(16:1(9Z)/18:3(6Z,9Z,12Z)/20:2n6) (PMID 22207575); TG(16:1(9Z)/18:3(6Z,9Z,12Z)/20:3n6) (PMID 22207575); TG(16:1(9Z)/18:3(6Z,9Z,12Z)/20:4(5Z,8Z,11Z,14Z)) (PMID 22207575); TG(16:1(9Z)/18:3(6Z,9Z,12Z)/22:2(13Z,16Z)) (PMID 22207575); TG(16:1(9Z)/18:3(6Z,9Z,12Z)/22:4(7Z,10Z,13Z,16Z)) (PMID 22207575); TG(16:1(9Z)/18:3(6Z,9Z,12Z)/22:5(4Z,7Z,10Z,13Z,16Z)) (PMID 22207575); TG(16:1(9Z)/18:3(6Z,9Z,12Z)/18:3(9Z,12Z,15Z)) (PMID 22207575); TG(16:1(9Z)/18:3(6Z,9Z,12Z)/18:4(6Z,9Z,12Z,15Z)) (PMID 22207575); TG(16:1(9Z)/18:3(6Z,9Z,12Z)/20:4(8Z,11Z,14Z,17Z)) (PMID 22207575); TG(16:1(9Z)/18:3(6Z,9Z,12Z)/20:5(5Z,8Z,11Z,14Z,17Z)) (PMID 22207575); TG(16:1(9Z)/18:3(6Z,9Z,12Z)/22:5(7Z,10Z,13Z,16Z,19Z)) (PMID 22207575); TG(16:1(9Z)/18:3(6Z,9Z,12Z)/22:6(4Z,7Z,10Z,13Z,16Z,19Z)) (PMID 22207575); TG(16:1(9Z)/18:3(6Z,9Z,12Z)/O-18:0) (PMID 22207575); TG(16:1(9Z)/20:2n6/16:1(9Z)) (PMID 22207575); TG(16:1(9Z)/20:2n6/18:1(11Z)) (PMID 22207575); TG(16:1(9Z)/20:2n6/18:1(9Z)) (PMID 22207575); TG(16:1(9Z)/20:2n6/20:1(11Z)) (PMID 22207575); TG(16:1(9Z)/20:2n6/20:3(5Z,8Z,11Z)) (PMID 22207575); TG(16:1(9Z)/20:2n6/22:1(13Z)) (PMID 22207575); TG(16:1(9Z)/20:2n6/24:1(15Z)) (PMID 22207575); TG(16:1(9Z)/20:2n6/18:2(9Z,12Z)) (PMID 22207575); TG(16:1(9Z)/20:2n6/18:3(6Z,9Z,12Z)) (PMID 22207575); TG(16:1(9Z)/20:2n6/20:2n6) (PMID 22207575); TG(16:1(9Z)/20:2n6/20:3n6) (PMID 22207575); TG(16:1(9Z)/20:2n6/20:4(5Z,8Z,11Z,14Z)) (PMID 22207575); TG(16:1(9Z)/20:2n6/22:2(13Z,16Z)) (PMID 22207575); TG(16:1(9Z)/20:2n6/22:4(7Z,10Z,13Z,16Z)) (PMID 22207575); TG(16:1(9Z)/20:2n6/22:5(4Z,7Z,10Z,13Z,16Z)) (PMID 22207575); TG(16:1(9Z)/20:2n6/18:3(9Z,12Z,15Z)) (PMID 22207575); TG(16:1(9Z)/20:2n6/18:4(6Z,9Z,12Z,15Z)) (PMID 22207575); TG(16:1(9Z)/20:2n6/20:4(8Z,11Z,14Z,17Z)) (PMID 22207575); TG(16:1(9Z)/20:2n6/20:5(5Z,8Z,11Z,14Z,17Z)) (PMID 22207575); TG(16:1(9Z)/20:2n6/22:5(7Z,10Z,13Z,16Z,19Z)) (PMID 22207575); TG(16:1(9Z)/20:2n6/22:6(4Z,7Z,10Z,13Z,16Z,19Z)) (PMID 22207575); TG(16:1(9Z)/20:2n6/O-18:0) (PMID 22207575); TG(16:1(9Z)/20:3n6/16:1(9Z)) (PMID 22207575); TG(16:1(9Z)/20:3n6/18:1(11Z)) (PMID 22207575); TG(16:1(9Z)/20:3n6/18:1(9Z)) (PMID 22207575); TG(16:1(9Z)/20:3n6/20:1(11Z)) (PMID 22207575); TG(16:1(9Z)/20:3n6/20:3(5Z,8Z,11Z)) (PMID 22207575); TG(16:1(9Z)/20:3n6/22:1(13Z)) (PMID 22207575); TG(16:1(9Z)/20:3n6/24:1(15Z)) (PMID 22207575); TG(16:1(9Z)/20:3n6/18:2(9Z,12Z)) (PMID 22207575); TG(16:1(9Z)/20:3n6/18:3(6Z,9Z,12Z)) (PMID 22207575); TG(16:1(9Z)/20:3n6/20:2n6) (PMID 22207575); TG(16:1(9Z)/20:3n6/20:3n6) (PMID 22207575); TG(16:1(9Z)/20:3n6/20:4(5Z,8Z,11Z,14Z)) (PMID 22207575); TG(16:1(9Z)/20:3n6/22:2(13Z,16Z)) (PMID 22207575); TG(16:1(9Z)/20:3n6/22:4(7Z,10Z,13Z,16Z)) (PMID 22207575); TG(16:1(9Z)/20:3n6/22:5(4Z,7Z,10Z,13Z,16Z)) (PMID 22207575); TG(16:1(9Z)/20:3n6/18:3(9Z,12Z,15Z)) (PMID 22207575); TG(16:1(9Z)/20:3n6/18:4(6Z,9Z,12Z,15Z)) (PMID 22207575); TG(16:1(9Z)/20:3n6/20:4(8Z,11Z,14Z,17Z)) (PMID 22207575); TG(16:1(9Z)/20:3n6/20:5(5Z,8Z,11Z,14Z,17Z)) (PMID 22207575); TG(16:1(9Z)/20:3n6/22:5(7Z,10Z,13Z,16Z,19Z)) (PMID 22207575); TG(16:1(9Z)/20:3n6/22:6(4Z,7Z,10Z,13Z,16Z,19Z)) (PMID 22207575); TG(16:1(9Z)/20:3n6/O-18:0) (PMID 22207575); TG(16:1(9Z)/20:4(5Z,8Z,11Z,14Z)/16:1(9Z)) (PMID 22207575); TG(16:1(9Z)/20:4(5Z,8Z,11Z,14Z)/18:1(11Z)) (PMID 22207575); TG(16:1(9Z)/20:4(5Z,8Z,11Z,14Z)/18:1(9Z)) (PMID 22207575); TG(16:1(9Z)/20:4(5Z,8Z,11Z,14Z)/20:1(11Z)) (PMID 22207575); TG(16:1(9Z)/20:4(5Z,8Z,11Z,14Z)/20:3(5Z,8Z,11Z)) (PMID 22207575); TG(16:1(9Z)/20:4(5Z,8Z,11Z,14Z)/22:1(13Z)) (PMID 22207575); TG(16:1(9Z)/20:4(5Z,8Z,11Z,14Z)/24:1(15Z)) (PMID 22207575); TG(16:1(9Z)/20:4(5Z,8Z,11Z,14Z)/18:2(9Z,12Z)) (PMID 22207575); TG(16:1(9Z)/20:4(5Z,8Z,11Z,14Z)/18:3(6Z,9Z,12Z)) (PMID 22207575); TG(16:1(9Z)/20:4(5Z,8Z,11Z,14Z)/20:2n6) (PMID 22207575); TG(16:1(9Z)/20:4(5Z,8Z,11Z,14Z)/20:3n6) (PMID 22207575); TG(16:1(9Z)/20:4(5Z,8Z,11Z,14Z)/22:2(13Z,16Z)) (PMID 22207575); TG(16:1(9Z)/20:4(5Z,8Z,11Z,14Z)/22:4(7Z,10Z,13Z,16Z)) (PMID 22207575); TG(16:1(9Z)/20:4(5Z,8Z,11Z,14Z)/22:5(4Z,7Z,10Z,13Z,16Z)) (PMID 22207575); TG(16:1(9Z)/20:4(5Z,8Z,11Z,14Z)/18:3(9Z,12Z,15Z)) (PMID 22207575); TG(16:1(9Z)/20:4(5Z,8Z,11Z,14Z)/18:4(6Z,9Z,12Z,15Z)) (PMID 22207575); TG(16:1(9Z)/20:4(5Z,8Z,11Z,14Z)/20:4(8Z,11Z,14Z,17Z)) (PMID 22207575); TG(16:1(9Z)/20:4(5Z,8Z,11Z,14Z)/20:5(5Z,8Z,11Z,14Z,17Z)) (PMID 22207575); TG(16:1(9Z)/20:4(5Z,8Z,11Z,14Z)/22:5(7Z,10Z,13Z,16Z,19Z)) (PMID 22207575); TG(16:1(9Z)/20:4(5Z,8Z,11Z,14Z)/22:6(4Z,7Z,10Z,13Z,16Z,19Z)) (PMID 22207575); TG(16:1(9Z)/20:4(5Z,8Z,11Z,14Z)/O-18:0) (PMID 22207575); TG(16:1(9Z)/22:2(13Z,16Z)/16:1(9Z)) (PMID 22207575); TG(16:1(9Z)/22:2(13Z,16Z)/18:1(11Z)) (PMID 22207575); TG(16:1(9Z)/22:2(13Z,16Z)/18:1(9Z)) (PMID 22207575); TG(16:1(9Z)/22:2(13Z,16Z)/20:1(11Z)) (PMID 22207575); TG(16:1(9Z)/22:2(13Z,16Z)/20:3(5Z,8Z,11Z)) (PMID 22207575); TG(16:1(9Z)/22:2(13Z,16Z)/22:1(13Z)) (PMID 22207575); TG(16:1(9Z)/22:2(13Z,16Z)/24:1(15Z)) (PMID 22207575); TG(16:1(9Z)/22:2(13Z,16Z)/18:2(9Z,12Z)) (PMID 22207575); TG(16:1(9Z)/22:2(13Z,16Z)/18:3(6Z,9Z,12Z)) (PMID 22207575); TG(16:1(9Z)/22:2(13Z,16Z)/20:2n6) (PMID 22207575); TG(16:1(9Z)/22:2(13Z,16Z)/20:3n6) (PMID 22207575); TG(16:1(9Z)/22:2(13Z,16Z)/20:4(5Z,8Z,11Z,14Z)) (PMID 22207575); TG(16:1(9Z)/22:2(13Z,16Z)/22:2(13Z,16Z)) (PMID 22207575); TG(16:1(9Z)/22:2(13Z,16Z)/22:4(7Z,10Z,13Z,16Z)) (PMID 22207575); TG(16:1(9Z)/22:2(13Z,16Z)/22:5(4Z,7Z,10Z,13Z,16Z)) (PMID 22207575); TG(16:1(9Z)/22:2(13Z,16Z)/18:3(9Z,12Z,15Z)) (PMID 22207575); TG(16:1(9Z)/22:2(13Z,16Z)/18:4(6Z,9Z,12Z,15Z)) (PMID 22207575); TG(16:1(9Z)/22:2(13Z,16Z)/20:4(8Z,11Z,14Z,17Z)) (PMID 22207575); TG(16:1(9Z)/22:2(13Z,16Z)/20:5(5Z,8Z,11Z,14Z,17Z)) (PMID 22207575); TG(16:1(9Z)/22:2(13Z,16Z)/22:5(7Z,10Z,13Z,16Z,19Z)) (PMID 22207575); TG(16:1(9Z)/22:2(13Z,16Z)/22:6(4Z,7Z,10Z,13Z,16Z,19Z)) (PMID 22207575); TG(16:1(9Z)/22:2(13Z,16Z)/O-18:0) (PMID 22207575); TG(16:1(9Z)/22:4(7Z,10Z,13Z,16Z)/16:1(9Z)) (PMID 22207575); TG(16:1(9Z)/22:4(7Z,10Z,13Z,16Z)/18:1(11Z)) (PMID 22207575); TG(16:1(9Z)/22:4(7Z,10Z,13Z,16Z)/18:1(9Z)) (PMID 22207575); TG(16:1(9Z)/22:4(7Z,10Z,13Z,16Z)/20:1(11Z)) (PMID 22207575); TG(16:1(9Z)/22:4(7Z,10Z,13Z,16Z)/20:3(5Z,8Z,11Z)) (PMID 22207575); TG(16:1(9Z)/22:4(7Z,10Z,13Z,16Z)/22:1(13Z)) (PMID 22207575); TG(16:1(9Z)/22:4(7Z,10Z,13Z,16Z)/24:1(15Z)) (PMID 22207575); TG(16:1(9Z)/22:4(7Z,10Z,13Z,16Z)/18:2(9Z,12Z)) (PMID 22207575); TG(16:1(9Z)/22:4(7Z,10Z,13Z,16Z)/18:3(6Z,9Z,12Z)) (PMID 22207575); TG(16:1(9Z)/22:4(7Z,10Z,13Z,16Z)/20:2n6) (PMID 22207575); TG(16:1(9Z)/22:4(7Z,10Z,13Z,16Z)/20:3n6) (PMID 22207575); TG(16:1(9Z)/22:4(7Z,10Z,13Z,16Z)/20:4(5Z,8Z,11Z,14Z)) (PMID 22207575); TG(16:1(9Z)/22:4(7Z,10Z,13Z,16Z)/22:2(13Z,16Z)) (PMID 22207575); TG(16:1(9Z)/22:4(7Z,10Z,13Z,16Z)/22:4(7Z,10Z,13Z,16Z)) (PMID 22207575); TG(16:1(9Z)/22:4(7Z,10Z,13Z,16Z)/22:5(4Z,7Z,10Z,13Z,16Z)) (PMID 22207575); TG(16:1(9Z)/22:4(7Z,10Z,13Z,16Z)/18:3(9Z,12Z,15Z)) (PMID 22207575); TG(16:1(9Z)/22:4(7Z,10Z,13Z,16Z)/18:4(6Z,9Z,12Z,15Z)) (PMID 22207575); TG(16:1(9Z)/22:4(7Z,10Z,13Z,16Z)/20:4(8Z,11Z,14Z,17Z)) (PMID 22207575); TG(16:1(9Z)/22:4(7Z,10Z,13Z,16Z)/20:5(5Z,8Z,11Z,14Z,17Z)) (PMID 22207575); TG(16:1(9Z)/22:4(7Z,10Z,13Z,16Z)/22:5(7Z,10Z,13Z,16Z,19Z)) (PMID 22207575); TG(16:1(9Z)/22:4(7Z,10Z,13Z,16Z)/22:6(4Z,7Z,10Z,13Z,16Z,19Z)) (PMID 22207575); TG(16:1(9Z)/22:4(7Z,10Z,13Z,16Z)/O-18:0) (PMID 22207575); TG(16:1(9Z)/22:5(4Z,7Z,10Z,13Z,16Z)/16:1(9Z)) (PMID 22207575); TG(16:1(9Z)/22:5(4Z,7Z,10Z,13Z,16Z)/18:1(11Z)) (PMID 22207575); TG(16:1(9Z)/22:5(4Z,7Z,10Z,13Z,16Z)/18:1(9Z)) (PMID 22207575); TG(16:1(9Z)/22:5(4Z,7Z,10Z,13Z,16Z)/20:1(11Z)) (PMID 22207575); TG(16:1(9Z)/22:5(4Z,7Z,10Z,13Z,16Z)/20:3(5Z,8Z,11Z)) (PMID 22207575); TG(16:1(9Z)/22:5(4Z,7Z,10Z,13Z,16Z)/22:1(13Z)) (PMID 22207575); TG(16:1(9Z)/22:5(4Z,7Z,10Z,13Z,16Z)/24:1(15Z)) (PMID 22207575); TG(16:1(9Z)/22:5(4Z,7Z,10Z,13Z,16Z)/18:2(9Z,12Z)) (PMID 22207575); TG(16:1(9Z)/22:5(4Z,7Z,10Z,13Z,16Z)/18:3(6Z,9Z,12Z)) (PMID 22207575); TG(16:1(9Z)/22:5(4Z,7Z,10Z,13Z,16Z)/20:2n6) (PMID 22207575); TG(16:1(9Z)/22:5(4Z,7Z,10Z,13Z,16Z)/20:3n6) (PMID 22207575); TG(16:1(9Z)/22:5(4Z,7Z,10Z,13Z,16Z)/20:4(5Z,8Z,11Z,14Z)) (PMID 22207575); TG(16:1(9Z)/22:5(4Z,7Z,10Z,13Z,16Z)/22:2(13Z,16Z)) (PMID 22207575); TG(16:1(9Z)/22:5(4Z,7Z,10Z,13Z,16Z)/22:4(7Z,10Z,13Z,16Z)) (PMID 22207575); TG(16:1(9Z)/22:5(4Z,7Z,10Z,13Z,16Z)/22:5(4Z,7Z,10Z,13Z,16Z)) (PMID 22207575); TG(16:1(9Z)/22:5(4Z,7Z,10Z,13Z,16Z)/18:3(9Z,12Z,15Z)) (PMID 22207575); TG(16:1(9Z)/22:5(4Z,7Z,10Z,13Z,16Z)/18:4(6Z,9Z,12Z,15Z)) (PMID 22207575); TG(16:1(9Z)/22:5(4Z,7Z,10Z,13Z,16Z)/20:4(8Z,11Z,14Z,17Z)) (PMID 22207575); TG(16:1(9Z)/22:5(4Z,7Z,10Z,13Z,16Z)/20:5(5Z,8Z,11Z,14Z,17Z)) (PMID 22207575); TG(16:1(9Z)/22:5(4Z,7Z,10Z,13Z,16Z)/22:5(7Z,10Z,13Z,16Z,19Z)) (PMID 22207575); TG(16:1(9Z)/22:5(4Z,7Z,10Z,13Z,16Z)/22:6(4Z,7Z,10Z,13Z,16Z,19Z)) (PMID 22207575); TG(16:1(9Z)/22:5(4Z,7Z,10Z,13Z,16Z)/O-18:0) (PMID 22207575); TG(16:1(9Z)/18:3(9Z,12Z,15Z)/16:1(9Z)) (PMID 22207575); TG(16:1(9Z)/18:3(9Z,12Z,15Z)/18:1(11Z)) (PMID 22207575); TG(16:1(9Z)/18:3(9Z,12Z,15Z)/18:1(9Z)) (PMID 22207575); TG(16:1(9Z)/18:3(9Z,12Z,15Z)/20:1(11Z)) (PMID 22207575); TG(16:1(9Z)/18:3(9Z,12Z,15Z)/20:3(5Z,8Z,11Z)) (PMID 22207575); TG(16:1(9Z)/18:3(9Z,12Z,15Z)/22:1(13Z)) (PMID 22207575); TG(16:1(9Z)/18:3(9Z,12Z,15Z)/24:1(15Z)) (PMID 22207575); TG(16:1(9Z)/18:3(9Z,12Z,15Z)/18:2(9Z,12Z)) (PMID 22207575); TG(16:1(9Z)/18:3(9Z,12Z,15Z)/18:3(6Z,9Z,12Z)) (PMID 22207575); TG(16:1(9Z)/18:3(9Z,12Z,15Z)/20:2n6) (PMID 22207575); TG(16:1(9Z)/18:3(9Z,12Z,15Z)/20:3n6) (PMID 22207575); TG(16:1(9Z)/18:3(9Z,12Z,15Z)/20:4(5Z,8Z,11Z,14Z)) (PMID 22207575); TG(16:1(9Z)/18:3(9Z,12Z,15Z)/22:2(13Z,16Z)) (PMID 22207575); TG(16:1(9Z)/18:3(9Z,12Z,15Z)/22:4(7Z,10Z,13Z,16Z)) (PMID 22207575); TG(16:1(9Z)/18:3(9Z,12Z,15Z)/22:5(4Z,7Z,10Z,13Z,16Z)) (PMID 22207575); TG(16:1(9Z)/18:3(9Z,12Z,15Z)/18:3(9Z,12Z,15Z)) (PMID 22207575); TG(16:1(9Z)/18:3(9Z,12Z,15Z)/18:4(6Z,9Z,12Z,15Z)) (PMID 22207575); TG(16:1(9Z)/18:3(9Z,12Z,15Z)/20:4(8Z,11Z,14Z,17Z)) (PMID 22207575); TG(16:1(9Z)/18:3(9Z,12Z,15Z)/20:5(5Z,8Z,11Z,14Z,17Z)) (PMID 22207575); TG(16:1(9Z)/18:3(9Z,12Z,15Z)/22:5(7Z,10Z,13Z,16Z,19Z)) (PMID 22207575); TG(16:1(9Z)/18:3(9Z,12Z,15Z)/22:6(4Z,7Z,10Z,13Z,16Z,19Z)) (PMID 22207575); TG(16:1(9Z)/18:3(9Z,12Z,15Z)/O-18:0) (PMID 22207575); TG(16:1(9Z)/18:4(6Z,9Z,12Z,15Z)/16:1(9Z)) (PMID 22207575); TG(16:1(9Z)/18:4(6Z,9Z,12Z,15Z)/18:1(11Z)) (PMID 22207575); TG(16:1(9Z)/18:4(6Z,9Z,12Z,15Z)/18:1(9Z)) (PMID 22207575); TG(16:1(9Z)/18:4(6Z,9Z,12Z,15Z)/20:1(11Z)) (PMID 22207575); TG(16:1(9Z)/18:4(6Z,9Z,12Z,15Z)/20:3(5Z,8Z,11Z)) (PMID 22207575); TG(16:1(9Z)/18:4(6Z,9Z,12Z,15Z)/22:1(13Z)) (PMID 22207575); TG(16:1(9Z)/18:4(6Z,9Z,12Z,15Z)/24:1(15Z)) (PMID 22207575); TG(16:1(9Z)/18:4(6Z,9Z,12Z,15Z)/18:2(9Z,12Z)) (PMID 22207575); TG(16:1(9Z)/18:4(6Z,9Z,12Z,15Z)/18:3(6Z,9Z,12Z)) (PMID 22207575); TG(16:1(9Z)/18:4(6Z,9Z,12Z,15Z)/20:2n6) (PMID 22207575); TG(16:1(9Z)/18:4(6Z,9Z,12Z,15Z)/20:3n6) (PMID 22207575); TG(16:1(9Z)/18:4(6Z,9Z,12Z,15Z)/20:4(5Z,8Z,11Z,14Z)) (PMID 22207575); TG(16:1(9Z)/18:4(6Z,9Z,12Z,15Z)/22:2(13Z,16Z)) (PMID 22207575); TG(16:1(9Z)/18:4(6Z,9Z,12Z,15Z)/22:4(7Z,10Z,13Z,16Z)) (PMID 22207575); TG(16:1(9Z)/18:4(6Z,9Z,12Z,15Z)/22:5(4Z,7Z,10Z,13Z,16Z)) (PMID 22207575); TG(16:1(9Z)/18:4(6Z,9Z,12Z,15Z)/18:3(9Z,12Z,15Z)) (PMID 22207575); TG(16:1(9Z)/18:4(6Z,9Z,12Z,15Z)/18:4(6Z,9Z,12Z,15Z)) (PMID 22207575); TG(16:1(9Z)/18:4(6Z,9Z,12Z,15Z)/20:4(8Z,11Z,14Z,17Z)) (PMID 22207575); TG(16:1(9Z)/18:4(6Z,9Z,12Z,15Z)/20:5(5Z,8Z,11Z,14Z,17Z)) (PMID 22207575); TG(16:1(9Z)/18:4(6Z,9Z,12Z,15Z)/22:5(7Z,10Z,13Z,16Z,19Z)) (PMID 22207575); TG(16:1(9Z)/18:4(6Z,9Z,12Z,15Z)/22:6(4Z,7Z,10Z,13Z,16Z,19Z)) (PMID 22207575); TG(16:1(9Z)/18:4(6Z,9Z,12Z,15Z)/O-18:0) (PMID 22207575); TG(16:1(9Z)/20:4(8Z,11Z,14Z,17Z)/16:1(9Z)) (PMID 22207575); TG(16:1(9Z)/20:4(8Z,11Z,14Z,17Z)/18:1(11Z)) (PMID 22207575); TG(16:1(9Z)/20:4(8Z,11Z,14Z,17Z)/18:1(9Z)) (PMID 22207575); TG(16:1(9Z)/20:4(8Z,11Z,14Z,17Z)/20:1(11Z)) (PMID 22207575); TG(16:1(9Z)/20:4(8Z,11Z,14Z,17Z)/20:3(5Z,8Z,11Z)) (PMID 22207575); TG(16:1(9Z)/20:4(8Z,11Z,14Z,17Z)/22:1(13Z)) (PMID 22207575); TG(16:1(9Z)/20:4(8Z,11Z,14Z,17Z)/24:1(15Z)) (PMID 22207575); TG(16:1(9Z)/20:4(8Z,11Z,14Z,17Z)/18:2(9Z,12Z)) (PMID 22207575); TG(16:1(9Z)/20:4(8Z,11Z,14Z,17Z)/18:3(6Z,9Z,12Z)) (PMID 22207575); TG(16:1(9Z)/20:4(8Z,11Z,14Z,17Z)/20:2n6) (PMID 22207575); TG(16:1(9Z)/20:4(8Z,11Z,14Z,17Z)/20:3n6) (PMID 22207575); TG(16:1(9Z)/20:4(8Z,11Z,14Z,17Z)/20:4(5Z,8Z,11Z,14Z)) (PMID 22207575); TG(16:1(9Z)/20:4(8Z,11Z,14Z,17Z)/22:2(13Z,16Z)) (PMID 22207575); TG(16:1(9Z)/20:4(8Z,11Z,14Z,17Z)/22:4(7Z,10Z,13Z,16Z)) (PMID 22207575); TG(16:1(9Z)/20:4(8Z,11Z,14Z,17Z)/22:5(4Z,7Z,10Z,13Z,16Z)) (PMID 22207575)